Organism: Homo sapiens
Category: Metabolic

Summary:
A triglyceride (TG, triacylglycerol, TAG, or triacylglyceride) is an ester derived from glycerol and three fatty acids. Triglycerides are the main constituents of body fat in humans and other animals, as well as vegetable fat. They are also present in the blood to enable the bidirectional transference of adipose fat and blood glucose from the liver, and are a major component of human skin oils. (Wikipedia) De novo biosynthesis of triglycerides is also known as the phosphatidic acid pathway, and it is mainly associated with the liver and adipose tissue. All membrane-localized enzymes are coloured dark green in the image. First, dihydroxyacetone phosphate (or glycerone phosphate) from glycolysis is used by the cytosolic enzyme glycerol-3-phosphate dehydrogenase [NAD(+)] to synthesize sn-glycerol 3-phosphate. Second, the mitochondrial outer membrane enzyme glycerol-3-phosphate acyltransferase esterifies an acyl-group to the sn-1 position of sn-glycerol 3-phosphate to form 1-acyl-sn-glycerol 3-phosphate (lysophosphatidic acid or LPA). The next three steps are localized to the endoplasmic reticulum membrane. The enzyme 1-acyl-sn-glycerol-3-phosphate acyltransferase converts LPA into phosphatidic acid (1,2-diacyl-sn-glycerol 3-phosphate) by esterifying an acyl-group to the sn-2 position of the glycerol backbone. Next, magnesium-dependent phosphatidate phosphatase catalyzes the conversion of phosphatidic acid into diacylglycerol. Last, the enzyme diacylglycerol O-acyltransferase synthesizes triacylglycerol from diacylglycerol and a fatty acyl-CoA.

Steps:
1. NADH + Dihydroxyacetone phosphate + Hydrogen Ion => NAD + Glycerol 3-phosphate; catalyst: Glycerol-3-phosphate dehydrogenase [NAD(+)], cytoplasmic (GPD1)
2. Isoeicosanoyl-CoA + Glycerol 3-phosphate => Coenzyme A + LPA(i-20:0/0:0); catalyst: Glycerol-3-phosphate acyltransferase 1, mitochondrial (GPAM)
3. LPA(i-20:0/0:0) + Isododecanoyl-CoA => Coenzyme A + PA(i-20:0/i-12:0); catalyst: 1-acyl-sn-glycerol-3-phosphate acyltransferase alpha (AGPAT1)
4. PA(i-20:0/i-12:0) + Water => DG(i-20:0/i-12:0/0:0) + Phosphate; catalyst: Phosphatidate phosphatase LPIN1 (LPIN1)
5. Isooctadecanoyl-CoA + DG(i-20:0/i-12:0/0:0) => Coenzyme A + TG(i-20:0/i-12:0/i-18:0); catalyst: Diacylglycerol O-acyltransferase 1 (DGAT1)

Linked pathways:
Glycolysis via Dihydroxyacetone phosphate

Proteins:
Glycerol-3-phosphate acyltransferase 1, mitochondrial (GPAM, Q9HCL2); Glycerol-3-phosphate dehydrogenase [NAD(+)], cytoplasmic (GPD1, P21695); 1-acyl-sn-glycerol-3-phosphate acyltransferase alpha (AGPAT1, Q99943); Diacylglycerol O-acyltransferase 1 (DGAT1, O75907); Phosphatidate phosphatase LPIN1 (LPIN1, Q14693)

Metabolites:
Coenzyme A; DG(i-20:0/i-12:0/0:0); Dihydroxyacetone phosphate; Glycerol 3-phosphate; Hydrogen Ion; Isododecanoyl-CoA; Isoeicosanoyl-CoA; Isooctadecanoyl-CoA; LPA(i-20:0/0:0); NAD; NADH; PA(i-20:0/i-12:0); Phosphate; TG(i-20:0/i-12:0/i-18:0); Water

References:
PMID 18238778, PMID 21873652, PMID 16214399, PMID 8944226, PMID 24549054, PMID 7772607, PMID 14702039, PMID 17974005

Pathway: De Novo Triacylglycerol Biosynthesis TG(i-20:0/i-12:0/i-18:0) (SMP0040383, PW041287)